AGORA2 Streptococcus mutans SF1: Ubiquinone and other terpenoid-quinone biosynthesis
Organism: Streptococcus mutans SF1
16 reactions and 1 gene.

1. Chorismate pyruvate lyase (CHRPL), EC 4.1.3.40
   chorismate => 4-hydroxybenzoate + Pyruvate  (cytosol)
   MetaNetX MNXR1161

2. Hydroxybenzoate octaprenyltransferase (HBZOPT), EC 2.5.1.39
   4-hydroxybenzoate + all-trans-Octaprenyl diphosphate => 3-Octaprenyl-4-hydroxybenzoate + Diphosphate  (cytosol)
   MetaNetX MNXR55621

3. Octaprenyl-hydroxybenzoate decarboxylase (OPHBDC), EC 4.1.1.-
   3-Octaprenyl-4-hydroxybenzoate + proton => 2-Octaprenylphenol + Carbon dioxide  (cytosol)
   MetaNetX MNXR3978

4. 2-Octaprenylphenol hydroxylase (anaerobic) (OPHHX3)
   2-Octaprenylphenol + 2 ATP + 3 Water + Nicotinamide adenine dinucleotide => 2-Octaprenyl-6-hydroxyphenol + 2 ADP + 3 proton + Nicotinamide adenine dinucleotide - reduced + 2 hydrogenphosphate  (cytosol)
   MetaNetX MNXR3981

5. 2-octaprenyl-6-hydroxyphenol methylase (OHPHM), EC 2.1.1.222, 2.1.1.64
   2-Octaprenyl-6-hydroxyphenol + S-Adenosyl-L-methionine => 2-Octaprenyl-6-methoxyphenol + S-Adenosyl-L-homocysteine + proton  (cytosol)
   MetaNetX MNXR3953

6. 2-octaprenyl-6-methoxyphenol hydroxylase (anaerobic) (OMPHHX3), EC 1.14.13.-
   2-Octaprenyl-6-methoxyphenol + 2 ATP + 3 Water + Nicotinamide adenine dinucleotide => 2-Octaprenyl-6-methoxy-1,4-benzoquinol + 2 ADP + 3 proton + Nicotinamide adenine dinucleotide - reduced + 2 hydrogenphosphate  (cytosol)

7. 2-Octaprenyl-6-methoxy-benzoquinol methylase (OMBZLM), EC 2.1.1.201
   2-Octaprenyl-6-methoxy-1,4-benzoquinol + S-Adenosyl-L-methionine => 2-Octaprenyl-3-methyl-6-methoxy- 1,4-benzoquinol + S-Adenosyl-L-homocysteine + proton  (cytosol)
   MetaNetX MNXR69584

8. 2-Octaprenyl-3-methyl-6-methoxy-1,4-benzoquinol hydroxylase (anaerobic) (OMMBLHX3), EC 1.14.13.-
   2-Octaprenyl-3-methyl-6-methoxy- 1,4-benzoquinol + 2 ATP + 3 Water + Nicotinamide adenine dinucleotide => 2-Octaprenyl-3-methyl-5-hydroxy-6-methoxy-1,4-benzoquinol + 2 ADP + 3 proton + Nicotinamide adenine dinucleotide - reduced + 2 hydrogenphosphate  (cytosol)
   MetaNetX MNXR69587

9. 3-Dimethylubiquinonol 3-methyltransferase (DMQMT), EC 2.1.1.64
   2-Octaprenyl-3-methyl-5-hydroxy-6-methoxy-1,4-benzoquinol + S-Adenosyl-L-methionine => S-Adenosyl-L-homocysteine + proton + Ubiquinol-8  (cytosol)
   MetaNetX MNXR1632

10. S-adenosylmethione:2-demthylmenaquinone methyltransferase (menaquinone 8) (AMMQT8r)
   2-Demethylmenaquinone 8 + S-Adenosyl-L-methionine <=> S-Adenosyl-L-homocysteine + proton + Menaquinone 8  (cytosol)
   Genes: 857121.3.803.peg
   MetaNetX MNXR68360

11. 2 succinyl 6 hydroxy 2 4 cyclohexadiene 1 carboxylate synthase (2S6HCC), EC 4.2.99.20, 2.2.1.9
   2-Oxoglutarate + proton + Isochorismate <=> 2-Succinyl-6-hydroxy-2,4-cyclohexadiene-1-carboxylate + Carbon dioxide + Pyruvate  (cytosol)
   MetaNetX MNXR27537

12. O-succinylbenzoate-CoA synthase (SUCBZS), EC 4.2.1.-
   2-Succinyl-6-hydroxy-2,4-cyclohexadiene-1-carboxylate => Water + o-Succinylbenzoate  (cytosol)
   MetaNetX MNXR4945

13. o-succinylbenzoate-CoA ligase (SUCBZL), EC 6.2.1.26
   ATP + Coenzyme A + o-Succinylbenzoate => AMP + Diphosphate + O-Succinylbenzoyl-CoA  (cytosol)
   MetaNetX MNXR4944

14. naphthoate synthase (NPHS), EC 4.1.3.36
   O-Succinylbenzoyl-CoA => Coenzyme A + 1,4-Dihydroxy-2-naphthoate  (cytosol)
   MetaNetX MNXR3857

15. 1,4-dihydroxy-2-naphthoate octaprenyltransferase (DHNAOT)
   1,4-Dihydroxy-2-naphthoate + all-trans-Octaprenyl diphosphate => 2-Demethylmenaquinone 8 + Carbon dioxide + proton + Diphosphate  (cytosol)

16. isochorismate synthase (ICHORS), EC 5.4.99.6
   chorismate <=> Isochorismate  (cytosol)
   MetaNetX MNXR3070